Pathway: O-Antigen nucleotide sugar biosynthesis - Corynebacterium diphtheriae PW8
KEGG pathway cdw00541
Organism: Corynebacterium diphtheriae PW8 (Prokaryotes > Bacteria > Actinomycetota > Corynebacterium)
Projected from a reference pathway through KEGG orthologs, so not all of it need apply to this organism.
Class: Metabolism > Glycan biosynthesis and metabolism

dTDP-L-Rha biosynthesis, Glc-1P => dTDP-L-Rha (module M00793, complete in this genome)
1) D-Glucose 1-phosphate => dTDP-glucose. dTTP + D-Glucose 1-phosphate <=> Diphosphate + dTDP-glucose (R02328, EC 2.7.7.24). Catalysed by glucose-1-phosphate thymidylyltransferase: rmlA (CDPW8_0363).
2) dTDP-glucose => dTDP-4-oxo-6-deoxy-D-glucose. dTDP-glucose <=> dTDP-4-oxo-6-deoxy-D-glucose + H2O (R06513, EC 4.2.1.46). Catalysed by dTDP-glucose 4,6-dehydratase: rmlB (CDPW8_0365).
3) dTDP-4-oxo-6-deoxy-D-glucose <=> dTDP-4-dehydro-beta-L-rhamnose (R06514, EC 5.1.3.13). Catalysed by dTDP-4-dehydrorhamnose 3,5-epimerase/reductase: rmlD (CDPW8_0364).
4) dTDP-4-dehydro-beta-L-rhamnose => dTDP-L-rhamnose. dTDP-L-rhamnose + NADP+ <=> dTDP-4-dehydro-beta-L-rhamnose + NADPH + H+ (R02777, EC 1.1.1.133). Catalysed by dTDP-4-dehydrorhamnose 3,5-epimerase/reductase: rmlD.

Further reactions
  UDP-glucose => UDP-glucuronate. UDP-glucose + H2O + 2 NAD+ <=> UDP-glucuronate + 2 NADH + 2 H+ (R00286, EC 1.1.1.22). Catalysed by UDPglucose 6-dehydrogenase: CDPW8_2111.
  D-Mannose 1-phosphate <=> GDP-mannose. GTP + D-Mannose 1-phosphate <=> Diphosphate + GDP-mannose (R00885, EC 2.7.7.13). Catalysed by mannose-1-phosphate guanylyltransferase: CDPW8_0682.
  D-Glucose 1-phosphate <=> UDP-glucose. UTP + D-Glucose 1-phosphate <=> Diphosphate + UDP-glucose (R00289, EC 2.7.7.9). Catalysed by UTP--glucose-1-phosphate uridylyltransferase: galU (CDPW8_0834).
  N-Acetyl-alpha-D-glucosamine 1-phosphate => UDP-N-acetyl-alpha-D-glucosamine. UTP + N-Acetyl-alpha-D-glucosamine 1-phosphate <=> Diphosphate + UDP-N-acetyl-alpha-D-glucosamine (R00416, EC 2.7.7.23). Catalysed by bifunctional UDP-N-acetylglucosamine pyrophosphorylase / glucosamine-1-phosphate N-acetyltransferase: glmU (CDPW8_0871).

Modules complete in this genome
  dTDP-L-Rha biosynthesis, Glc-1P => dTDP-L-Rha (M00793)
